Model Exported from COBRA Toolbox (emilpaulitz/PCM): Valine, leucine and isoleucine degradation
Organism: an organism or community that the file does not name
6 reactions and 1 gene.

1. L-Leucine:2-oxoglutarate aminotransferase, EC 2.6.1.42
   alpha-Ketoglutarate, 2-Oxoglutarate + L-Leucine + 0.0860859 prot_G00666 → Glutamate + 4-Methyl-2-oxopentanoate  (chloroplast)
   Genes: ATws_4_3G45020
   Rhea 18321, 18322; KEGG R01090; MetaNetX MNXR192685

2. L-Leucine:2-oxoglutarate aminotransferase (reversible), EC 2.6.1.42
   Glutamate + 4-Methyl-2-oxopentanoate + 0.148806 prot_G00666 → alpha-Ketoglutarate, 2-Oxoglutarate + L-Leucine  (chloroplast)
   Genes: ATws_4_3G45020
   Rhea 18321, 18322; KEGG R01090; MetaNetX MNXR192685

3. L-Valine:2-oxoglutarate aminotransferase, EC 2.6.1.42
   alpha-Ketoglutarate, 2-Oxoglutarate + L-Valine + 0.0846861 prot_G00666 → Glutamate + 3-Methyl-2-oxobutanoate  (chloroplast)
   Genes: ATws_4_3G45020
   Rhea 24813, 24814; KEGG R01214; MetaNetX MNXR96230

4. L-Valine:2-oxoglutarate aminotransferase (reversible), EC 2.6.1.42
   Glutamate + 3-Methyl-2-oxobutanoate + 0.0598643 prot_G00666 → alpha-Ketoglutarate, 2-Oxoglutarate + L-Valine  (chloroplast)
   Genes: ATws_4_3G45020
   Rhea 24813, 24814; KEGG R01214; MetaNetX MNXR96230

5. L-Isoleucine:2-oxoglutarate aminotransferase, EC 2.6.1.42
   alpha-Ketoglutarate, 2-Oxoglutarate + H+, proton + L-Isoleucine + 0.0598643 prot_G00666 → Glutamate + (S)-3-Methyl-2-oxopentanoic acid  (chloroplast)
   Genes: ATws_4_3G45020
   Rhea 24801, 24802; KEGG R02199; MetaNetX MNXR198610

6. L-Isoleucine:2-oxoglutarate aminotransferase (reversible), EC 2.6.1.42
   Glutamate + (S)-3-Methyl-2-oxopentanoic acid + 0.0598643 prot_G00666 → alpha-Ketoglutarate, 2-Oxoglutarate + H+, proton + L-Isoleucine  (chloroplast)
   Genes: ATws_4_3G45020
   Rhea 24801, 24802; KEGG R02199; MetaNetX MNXR198610